A KEGG organism pathway
Organism: Burkholderia humptydooensis MSMB43 (Prokaryotes > Bacteria > Betaproteobacteria > Burkholderia)
Projected from a reference pathway through KEGG orthologs, so not all of it need apply to this organism.

## Genes
- AQ610_07765: transcription-repair coupling factor [K03723; EC 5.6.2.4]
- AQ610_16040: ABC-ATPase UvrA [K03701]
- AQ610_19790: excinuclease ABC subunit A [K03701]
- AQ610_21410: excinuclease ABC subunit B [K03702]
- AQ610_06155: excinuclease ABC subunit C [K03703]
- AQ610_11050: DNA helicase II [K03657; EC 5.6.2.4]
- AQ610_28945: DNA polymerase I [K02335; EC 2.7.7.7]
- ligA (AQ610_07390): aromatic ring-opening dioxygenase LigA [K01972; EC 6.5.1.2]
- AQ610_26395: ATP-dependent DNA helicase [K10844; EC 5.6.2.3]

The pathway described above: Nucleotide excision repair - Burkholderia humptydooensis MSMB43
KEGG pathway bud03420
Class: Genetic Information Processing > Replication and repair
